One subsystem of FNEF8-bin_7 (celawson87/reverseEcology), a genome-scale metabolic model of an organism or community that the file does not name: 3 reactions and 6 genes.
The model file names no subsystems; reactions are grouped by the subsystem or pathway that their identifiers have in BiGG, VMH, KEGG or MetaCyc, so a group may be only a fragment of its pathway.

1. galactarate hydro lyase 5 dehydro 4 deoxy D glucarate forming, EC 4.2.1.42
   D-Mucic acid -> H2O + 5-Dehydro-4-deoxy-D-glucarate  (cytosol)
   Genes: FNEF8-bin_7_CDS_3990 or FNEF8-bin_7_CDS_2606 or FNEF8-bin_7_CDS_3984

2. L-Arabinonate hydro-lyase, EC 4.2.1.25
   L-Arabinonate -> H2O + 2-Dehydro-3-deoxy-L-pentonate  (cytosol)
   Genes: FNEF8-bin_7_CDS_3066 or FNEF8-bin_7_CDS_2689

3. 2-Dehydro-3-deoxy-L-arabinonate hydro-lyase, EC 4.2.1.141, 4.2.1.43
   2-Dehydro-3-deoxy-L-pentonate -> H2O + 2,5-Dioxopentanoate  (cytosol)
   Genes: FNEF8-bin_7_CDS_2596

Subsystem: Ascorbate and aldarate metabolism